One subsystem of Model Exported from COBRA Toolbox (hongzhonglu/yeast_GEM_multi_omics_analysis), a genome-scale metabolic model of Saccharomyces cerevisiae S288C: 8 reactions and 4 genes.

1. 4-hydroxy-L-threonine synthase
   4-(phosphonooxy)-L-threonine + H2O -> 4-hydroxy-L-threonine + phosphate  (cytoplasm)
   Genes: THR4

2. pyridoxamine 5'-phosphate oxidase
   H2O + oxygen + pyridoxamine 5'-phosphate -> ammonium + hydrogen peroxide + pyridoxal 5'-phosphate  (cytoplasm)
   Genes: PDX3

3. pyridoxine oxidase
   oxygen + pyridoxine -> hydrogen peroxide + pyridoxal  (cytoplasm)
   Genes: PDX3

4. pyridoxal oxidase
   ammonium + 2 H2O + 0.5 oxygen + pyridoxal -> 2 hydrogen peroxide + pyridoxamine  (cytoplasm)
   Genes: PDX3

5. Pyridoxine:NADP+ 4-oxidoreductase
   NADP(+) + pyridoxine <-> H+ + NADPH + pyridoxal  (cytoplasm)
   Genes: YPR127W
   Note: added after new annotation (PR #142)

6. pyridoxamine phosphatase
   H2O + pyridoxamine 5'-phosphate -> phosphate + pyridoxamine  (cytoplasm)

7. pyridoxine kinase
   ATP + pyridoxine -> ADP + H+ + pyridoxine 5'-phosphate  (cytoplasm)
   Genes: BUD16

8. pyridoxine 5'-phosphate oxidase
   oxygen + pyridoxine 5'-phosphate -> hydrogen peroxide + pyridoxal 5'-phosphate  (cytoplasm)
   Genes: PDX3
   Note: rxnDirection curated (PR #227)

Genes: THR4, PDX3, BUD16, YPR127W

Subsystem: Vitamin b6 metabolism